bsubtilis (hollowjellyfish0405/GEM-Analysis-gapseq-AlphaGEM-Zebrafish): norspermidine biosynthesis
Organism: an organism or community that the file does not name
3 reactions and 4 genes.

- ATP + L-Aspartate <=> ADP + 4-Phospho-L-aspartate in the cytosol. ATP:L-aspartate 4-phosphotransferase (EC 2.7.2.4), encoded by sp_P08495_P08495 or sp_Q04795_Q04795. KEGG R00480; MetaNetX MNXR96085.
- Phosphate + NADP + L-Aspartate4-semialdehyde <=> H+ + NADPH + 4-Phospho-L-aspartate in the cytosol. L-Aspartate-4-semialdehyde:NADP+ oxidoreductase (phosphorylating) (EC 1.2.1.11), encoded by sp_Q04797_Q04797. KEGG R02291; MetaNetX MNXR96039.
- L-Glutamate + L-Aspartate4-semialdehyde <=> 2-Oxoglutarate + L-2,4-Diaminobutyrate in the cytosol. L-2,4-diaminobutyrate:2-oxoglutarate 4-aminotransferase (EC 2.6.1.76), encoded by sp_P94427_P94427. KEGG R06977; MetaNetX MNXR97074.

Genes: sp_P08495_P08495, sp_Q04795_Q04795, sp_Q04797_Q04797, sp_P94427_P94427